One subsystem of EMBL GEMs Alloscardovia omnicolens DSM 21503, a genome-scale metabolic model of Alloscardovia omnicolens DSM 21503: 4 reactions and 1 gene.
The model file names no subsystems; reactions are grouped by the subsystem or pathway that their identifiers have in BiGG, VMH, KEGG or MetaCyc, so a group may be only a fragment of its pathway.

reaction | equation | compartment | EC | gene rule | PMID
DCPDPS | Farnesyl diphosphate + 7 Isopentenyl diphosphate → 7 Diphosphate + (E,E,E,E,E,E,E,Z,Z) Decaprenyl diphosphate | cytosol | - | - | -
UDPDPS2 | Isopentenyl diphosphate + (E,E,E,E,E,E,E,Z,Z) Decaprenyl diphosphate → Diphosphate + Undecaprenyl diphosphate | cytosol | - | G464_RS0100955 | -
Decaprenyl synthase | Farnesyl diphosphate + 7 Isopentenyl diphosphate → 7 Diphosphate + All trans Decaprenyl diphosphate | cytosol | 2.5.1.91 | - | -
Undecaprenyl-diphosphate synthase | Isopentenyl diphosphate + All trans Decaprenyl diphosphate → Diphosphate + Undecaprenyl diphosphate | cytosol | - | G464_RS0100955 | -

Subsystem: Polyprenyl Metabolism